Isoquinoline alkaloid biosynthesis in Natronococcus occultus SP4
Subsystem of Path2Models BMID000000142326, a genome-scale metabolic model of Natronococcus occultus SP4. It holds 5 reactions and 9 genes.
The model assigns no subsystems; reactions are grouped by the KEGG pathway of their KEGG reaction, so a group may be only a fragment of its pathway. Arrows are two-way because the pipeline did not curate directions.

1. 3,4-Dihydroxy-L-phenylalanine carboxy-lyase (MNXR159_i), EC 4.1.1.25, 4.1.1.28
   H(+) + L-dopa zwitterion ⇌ CO(2) + dopamine  (intracellular)
   Genes: mfnA [Natoc_0610]

2. L-tyrosine carboxy-lyase (tyramine-forming) (MNXR5171_i), EC 4.1.1.25, 4.1.1.28
   H(+) + L-tyrosine zwitterion ⇌ CO(2) + tyramine  (intracellular)
   Genes: mfnA [Natoc_0610]

3. 4-(2-Aminoethyl)-1,2-benzenediol:oxygen oxidoreductase(deaminating)(flavin-containing) (MNXR222_i), EC 1.4.3.21, 1.4.3.4, 1.4.3.6, 1.4.9.2
   H2O + dopamine + dioxygen ⇌ 3,4-dihydroxyphenylacetaldehyde + NH4(+) + hydrogen peroxide  (intracellular)
   Genes: NATOC_RS02780 [Natoc_0578] or NATOC_RS02860 [Natoc_0595] or NATOC_RS05755 [Natoc_1202] or NATOC_RS05795 [Natoc_1215]

4. L-Tyrosine:oxygen oxidoreductase (deaminating) (MNXR14134_i), EC 1.4.3.2
   H(+) + H2O + dioxygen + L-tyrosine zwitterion ⇌ H(+) + NH4(+) + 3-(4-hydroxyphenyl)pyruvate + hydrogen peroxide  (intracellular)
   Genes: NATOC_RS04790 [Natoc_0994] or hisC [Natoc_3603] or NATOC_RS17485 [Natoc_3660] or NATOC_RS20165 [Natoc_4216]

5. L-tyrosine:2-oxoglutarate aminotransferase (MNXR32524_i), EC 2.6.1.1, 2.6.1.5, 2.6.1.57, 2.6.1.9
   2-oxoglutarate + L-tyrosine zwitterion ⇌ 3-(4-hydroxyphenyl)pyruvate + L-glutamate  (intracellular)
   Genes: NATOC_RS04790 [Natoc_0994] or NATOC_RS17485 [Natoc_3660] or NATOC_RS20165 [Natoc_4216] or hisC [Natoc_3603]

Genes: NATOC_RS02780, NATOC_RS02860, NATOC_RS05755, NATOC_RS05795, mfnA, NATOC_RS04790, NATOC_RS17485, NATOC_RS20165, hisC